One subsystem of m9-EX_ttdca_e:3.19-myristic_acidContext_Model (extrevaro/e-merlin), a genome-scale metabolic model of Pseudomonas putida KT2440: 9 reactions and 16 genes.
The model file names no subsystems; reactions are grouped by the subsystem or pathway that their identifiers have in BiGG, VMH, KEGG or MetaCyc, so a group may be only a fragment of its pathway.

1. L-cysteine sulfinic acid desulfurase, EC 4.1.1.12, 4.4.1.1
   3-Sulfino-L-alanine + 2 H+ => L-Alanine + Sulfur dioxide  (cytosol)
   Genes: PP_1529

2. Phosphoadenylyl-sulfate reductase (thioredoxin), EC 1.8.4.8
   3'-Phosphoadenylyl sulfate + Reduced thioredoxin => 2 H+ + Adenosine 3',5'-bisphosphate + Sulfite + Oxidized thioredoxin  (cytosol)
   Genes: (PP_0510 and PP_2328) or (PP_2328 and PP_5069) or (PP_2328 and PP_5215)

3. 3',5'-bisphosphate nucleotidase, EC 3.1.3.7, 3.1.3.97
   H2O + Adenosine 3',5'-bisphosphate => AMP C10H12N5O7P + Phosphate  (cytosol)
   Genes: PP_0261

4. Sulfite reductase (NADPH2), EC 1.8.1.2
   5 H+ + 3 Nicotinamide adenine dinucleotide phosphate - reduced + Sulfite => 3 H2O + Hydrogen sulfide + 3 Nicotinamide adenine dinucleotide phosphate  (cytosol)
   Genes: PP_0860 and PP_2371

5. Cysteine synthase, EC 2.5.1.47, 2.5.1.65
   O-Acetyl-L-serine + Hydrogen sulfide => Acetate + L-Cysteine + H+  (cytosol)
   Genes: PP_1654 or PP_4571

6. Phosphoadenylyl-sulfate reductase (glutaredoxin), EC 1.8.4.8
   Glutaredoxin (reduced) + 3'-Phosphoadenylyl sulfate => 2 H+ + Glutaredoxin (oxidized) + Adenosine 3',5'-bisphosphate + Sulfite  (cytosol)
   Genes: (PP_2328 and PP_2958) or (PP_2328 and PP_5054)

7. Serine O-acetyltransferase, EC 2.3.1.30
   Acetyl-CoA + L-Serine <=> O-Acetyl-L-serine + Coenzyme A  (cytosol)
   Genes: PP_0228 or PP_0840

8. O-acetyl-L-serine sulfhydrylase, EC 2.5.1.47
   O-Acetyl-L-serine + Thiosulfate => Acetate + S-Sulfo-L-cysteine  (cytosol)
   Genes: PP_1654

9. Serine O-acetyltransferase, EC 2.3.1.30
   Acetyl-CoA + L-Serine => O-Acetyl-L-serine + Coenzyme A  (cytosol)
   Genes: PP_0228 or PP_0840 or PP_1110 or PP_3136

Genes: PP_1654, PP_4571, PP_1529, PP_0510, PP_2328, PP_5069, PP_5215, PP_2958, PP_5054, PP_0228, PP_0840, PP_0860, PP_2371, PP_1110, PP_3136, PP_0261

Subsystem: Cysteine Metabolism